# Cardiolipin Biosynthesis CL(11:0/12:0/15:0/18:0) (SMP0183067)

Organism: Homo sapiens
Category: Metabolite Pathway / Metabolic

## Reactions among these elements
1. Dihydroxyacetone phosphate + NADH => Glycerol 3-phosphate + NAD; catalyst: Glycerol-3-phosphate dehydrogenase [NAD(+)], cytoplasmic (GPD1)

## Proteins
Glycerol-3-phosphate dehydrogenase [NAD(+)], cytoplasmic (GPD1, P21695); 1-Acyl-sn-glycerol-3-phosphate acyltransferase epsilon (AGPAT5, Q9NUQ2); Phosphatidate cytidylyltransferase 2 (CDS2, O95674); CDP-diacylglycerol--glycerol-3-phosphate 3-phosphatidyltransferase, mitochondrial (PGS1, Q32NB8); Phosphatidylglycerophosphatase and protein-tyrosine phosphatase 1 (PTPMT1, Q8WUK0); Cardiolipin synthase (CRLS1, Q9UJA2); Glycerol-3-phosphate acyltransferase

## Genes in the diagram
GPAM

## Metabolites
CDP-DG(15:0/18:0); Coenzyme A; Cytidine monophosphate; Cytidine triphosphate; Dihydroxyacetone phosphate; Glycerol 3-phosphate; Hydrogen Ion; Lauroyl-CoA; NAD; NADH; PG(16:0/16:0); Phosphate; Pyrophosphate; Undecanoyl-CoA; Water

## Summary
Cardiolipin (CL) is an important component of the inner mitochondrial membrane where it constitutes about 20% of the total lipid composition. It is essential for the optimal function of numerous enzymes that are involved in mitochondrial energy metabolism (Wikipedia). Cardiolipin biosynthesis occurs mainly in the mitochondria, but there also exists an alternative synthesis route for CDP-diacylglycerol that takes place in the endoplasmic reticulum. This second route may supplement this pathway. All membrane-localized enzymes are coloured dark green in the image. First, dihydroxyacetone phosphate (or glycerone phosphate) from glycolysis is used by the cytosolic enzyme glycerol-3-phosphate dehydrogenase [NAD(+)] to synthesize sn-glycerol 3-phosphate. Second, the mitochondrial outer membrane enzyme glycerol-3-phosphate acyltransferase esterifies an acyl-group to the sn-1 position of sn-glycerol 3-phosphate to form 1-acyl-sn-glycerol 3-phosphate (lysophosphatidic acid or LPA). Third, the enzyme 1-acyl-sn-glycerol-3-phosphate acyltransferase converts LPA into phosphatidic acid (PA or 1,2-diacyl-sn-glycerol 3-phosphate) by esterifying an acyl-group to the sn-2 position of the glycerol backbone. PA is then transferred to the inner mitochondrial membrane to continue cardiolipin synthesis. Fourth, magnesium-dependent phosphatidate cytidylyltransferase catalyzes the conversion of PA into CDP-diacylglycerol. Fifth, CDP-diacylglycerol--glycerol-3-phosphate 3-phosphatidyltransferase synthesizes phosphatidylglycerophosphate (PGP). Sixth, phosphatidylglycerophosphatase and protein-tyrosine phosphatase dephosphorylates PGP to form phosphatidylglycerol (PG). Last, cardiolipin synthase catalyzes the synthesis of cardiolipin by transferring a phosphatidyl group from a second CDP-diacylglycerol to PG. It requires a divalent metal cation cofactor.

## References
PMID 16678169, PMID 21173190, PMID 22409430, PMID 18238778, PMID 16460752, PMID 24549054, PMID 7772607, PMID 14702039, PMID 17974005